Path2Models BMID000000140595: Vitamin B6 metabolism
Organism: Desulfovibrio vulgaris (strain Miyazaki F / DSM 19637)
9 reactions and 4 genes.
The model assigns no subsystems; reactions are grouped by the KEGG pathway of their KEGG reaction, so a group may be only a fragment of its pathway. Arrows are two-way because the pipeline did not curate directions.

1. ATP:pyridoxal 5'-phosphotransferase, EC 2.7.1.35
   H(+) + pyridoxamine 5'-phosphate(1-) + ADP <-> ATP + pyridoxaminium(1+)  (intracellular)
   Genes: DvMF_2811
   KEGG R02493

2. pyridoxamine-5'-phosphate phosphohydrolase, EC 3.1.3.74
   H2O + pyridoxamine 5'-phosphate(1-) <-> pyridoxaminium(1+) + phosphate  (intracellular)
   Genes: DvMF_2811
   KEGG R02494

3. ATP:pyridoxine 5'-phosphotransferase, EC 2.7.1.-, 2.7.1.35
   H(+) + pyridoxine 5'-phosphate(2-) + ADP <-> ATP + pyridoxine  (intracellular)
   Genes: DvMF_2811
   KEGG R01909

4. pyridoxine-5'-phosphate phosphohydrolase, EC 3.1.3.74
   H2O + pyridoxine 5'-phosphate(2-) <-> pyridoxine + phosphate  (intracellular)
   Genes: DvMF_2811
   KEGG R01911

5. NAD-dependent threonine 4-phosphate dehydrogenase, EC 1.1.1.262
   2 H(+) + NADH(2-) + (2S)-2-amino-3-oxo-4-(phosphonatooxy)butanoate <-> 4-(phosphonooxy)-L-threonine + NAD(+)  (intracellular)
   Genes: DvMF_0837
   KEGG R05681

6. O-Phospho-4-hydroxy-L-threonine phospho-lyase (adding water), EC 4.2.3.1
   H2O + 4-(phosphonooxy)-L-threonine <-> 4-hydroxy-L-threonine + phosphate  (intracellular)
   Genes: DvMF_1945
   KEGG R05086

7. pyridoxine 5'-phosphate synthase, EC 2.6.99.2
   H(+) + 2 H2O + pyridoxine 5'-phosphate(2-) + phosphate <-> 3-ammonio-2-oxopropyl phosphate(1-) + 1-deoxy-D-xylulose 5-phosphate(2-)  (intracellular)
   Genes: DvMF_0281
   KEGG R05838

8. ATP:pyridoxal 5'-phosphotransferase, EC 2.7.1.35
   H(+) + pyridoxal 5'-phosphate + ADP <-> ATP + pyridoxal  (intracellular)
   Genes: DvMF_2811
   KEGG R00174

9. pyridoxal-5'-phosphate phosphohydrolase, EC 3.1.3.74
   pyridoxal + phosphate <-> pyridoxal 5'-phosphate + H2O  (intracellular)
   Genes: DvMF_2811
   KEGG R00173